One subsystem of iteration2_140601_ijo1366_reduced (dmccloskey/SBaaS), a genome-scale metabolic model of Escherichia coli str. K-12 substr. MG1655: 3 reactions and 1 gene.

reaction | equation | compartment | EC | gene rule | PMID
phosphoribosylpyrophosphate synthetase | ATP + alpha-D-Ribose 5-phosphate -> AMP + 5-Phospho-alpha-D-ribose 1-diphosphate + H+ | cytoplasm | 2.7.6.1 | prs | -
PRPPS_reverse | 5-Phospho-alpha-D-ribose 1-diphosphate + AMP + H+ -> ATP + alpha-D-Ribose 5-phosphate | cytoplasm | - | prs | -
prpp_to_his-L | ATP + L-Glutamine + 3 H2O + 5-Phospho-alpha-D-ribose 1-diphosphate + 2 NAD+ -> 2 NADH + L-Histidine + 5 H+ + Phosphate + 2 Diphosphate + 5-Amino-1-(5-Phospho-D-ribosyl)imidazole-4-carboxamide + 2-Oxoglutarate | cytoplasm | - | - | -

Subsystem: Histidine Metabolism